Glycolysis / Gluconeogenesis in Corynebacterium simulans
Subsystem of KBase model GCF_001586215.1, a genome-scale metabolic model of Corynebacterium simulans. It holds 17 reactions and 19 genes.
The model file names no subsystems; reactions are grouped by the subsystem or pathway that their identifiers have in BiGG, VMH, KEGG or MetaCyc, so a group may be only a fragment of its pathway.

reaction | equation | compartment | EC | gene rule | PMID
Acetaldehyde:NAD+ oxidoreductase | H2O + NAD + Acetaldehyde → NADH + Acetate + 2 H+ | cytosol | 1.2.1.3, 1.2.1.5 | WM42_RS02015 and WM42_RS07155 | -
GTP:oxaloacetate carboxy-lyase (adding GTP;phosphoenolpyruvate-forming) | Oxaloacetate + GTP → CO2 + GDP + Phosphoenolpyruvate | cytosol | 4.1.1.32 | WM42_RS07970 | -
ATP:pyruvate 2-O-phosphotransferase | ATP + Pyruvate ⇌ ADP + Phosphoenolpyruvate + H+ | cytosol | 2.7.1.40 | WM42_RS11340 | -
2-phospho-D-glycerate hydro-lyase (phosphoenolpyruvate-forming) | 2-Phospho-D-glycerate ⇌ H2O + Phosphoenolpyruvate | cytosol | 4.2.1.11 | WM42_RS02210 | -
(S)-Lactate:NAD+ oxidoreductase | NAD + L-Lactate ⇌ NADH + Pyruvate + H+ | cytosol | 1.1.1.27 | WM42_RS00015 and WM42_RS07770 | -
pyruvate:thiamin diphosphate acetaldehydetransferase (decarboxylating) | Pyruvate + TPP + H+ → CO2 + 2-Hydroxyethyl-ThPP | cytosol | 1.2.4.1, 2.2.1.6, 4.1.1.1 | WM42_RS05960 or (WM42_RS01060 and WM42_RS01055) or WM42_RS10710 | -
2-(alpha-Hydroxyethyl)thiamine diphosphate:lipoamide | Lipoamide + 2-Hydroxyethyl-ThPP ⇌ TPP + S-Acetyldihydrolipoamide | cytosol | 1.2.4.1 | WM42_RS10710 | -
rxn00544 | TPP + Acetaldehyde ⇌ 2-Hydroxyethyl-ThPP | cytosol | 4.1.1.1 | WM42_RS05960 | -
2-Phospho-D-glycerate 2,3-phosphomutase | 2-Phospho-D-glycerate ⇌ 3-Phosphoglycerate | cytosol | 5.4.2.1, 5.4.2.11, 5.4.2.12 | WM42_RS05110 | -
ATP:3-phospho-D-glycerate 1-phosphotransferase | ATP + 3-Phosphoglycerate ⇌ ADP + 1,3-Bisphospho-D-glycerate | cytosol | 2.7.2.3 | WM42_RS00695 | -
D-Glyceraldehyde-3-phosphate:NAD+ oxidoreductase(phosphorylating) | NAD + Phosphate + Glyceraldehyde3-phosphate ⇌ NADH + H+ + 1,3-Bisphospho-D-glycerate | cytosol | 1.2.1.12, 1.2.1.59 | WM42_RS00700 | -
3-Phospho-D-glyceroyl phosphate phosphohydrolase | H2O + 1,3-Bisphospho-D-glycerate → Phosphate + H+ + 3-Phosphoglycerate | cytosol | 3.6.1.7 | WM42_RS11405 | -
D-Glyceraldehyde-3-phosphate:NADP+ oxidoreductase(phosphorylating) | NADPH + H+ + 1,3-Bisphospho-D-glycerate → NADP + Phosphate + Glyceraldehyde3-phosphate | cytosol | 1.2.1.13, 1.2.1.59 | WM42_RS02310 | -
D-glyceraldehyde-3-phosphate aldose-ketose-isomerase | Glyceraldehyde3-phosphate ⇌ Glycerone-phosphate | cytosol | 5.3.1.1 | WM42_RS00690 | -
alpha-D-Glucose 1-phosphate 1,6-phosphomutase | Glucose-1-phosphate ⇌ D-glucose-6-phosphate | cytosol | 5.4.2.2, 5.4.2.5 | WM42_RS09155 | -
alpha-D-Glucose 6-phosphate ketol-isomerase | D-glucose-6-phosphate ⇌ beta-D-Glucose 6-phosphate | cytosol | 5.1.3.15, 5.3.1.9 | WM42_RS02710 | -
beta-D-Glucose 6-phosphate ketol-isomerase | beta-D-Glucose 6-phosphate ⇌ D-fructose-6-phosphate | cytosol | 5.3.1.9 | WM42_RS02710 | -

Genes: WM42_RS10710, WM42_RS05960, WM42_RS11340, WM42_RS00700, WM42_RS02015, WM42_RS07155, WM42_RS07970, WM42_RS02710, WM42_RS00015, WM42_RS07770, WM42_RS00690, WM42_RS00695, WM42_RS05110, WM42_RS11405, WM42_RS01060, WM42_RS01055, WM42_RS02210, WM42_RS02310, WM42_RS09155